One subsystem of Path2Models BMID000000140983, a genome-scale metabolic model of Escherichia coli (strain K12 / MC4100 / BW2952): 30 reactions and 50 genes.
The model assigns no subsystems; reactions are grouped by the KEGG pathway of their KEGG reaction, so a group may be only a fragment of its pathway. Arrows are two-way because the pipeline did not curate directions.

1. CDP-diacylglycerol:L-serine 3-phosphatidyltransferase, EC 2.7.8.8
   H(+) + CMP + 3-sn-phosphatidyl-L-serine <-> a CDP-diacylglycerol + L-serine  (intracellular)
   Genes: BWG_2349 or MetaCyc_GI18_2431_MONOMER

2. CTP:phosphatidate cytidyltransferase, EC 2.7.7.41
   H(+) + diphosphate(3-) + a CDP-diacylglycerol <-> H(+) + a 1,2-diacylglycerol-3-phosphate + CTP(3-)  (intracellular)
   Genes: BWG_0167 or BWG_1236 or MetaCyc_GI18_171_MONOMER

3. acyl-CoA:1-acyl-sn-glycerol-3-phosphate 2-O-acyltransferase, EC 2.3.1.51
   a 1,2-diacylglycerol-3-phosphate + CoA <-> 1-acyl-sn-glycerol 3-phosphate + acyl-CoA  (intracellular)
   Genes: BWG_2731 or MetaCyc_GI18_2839_MONOMER

4. acyl-CoA:sn-glycerol-3-phosphate 1-O-acyltransferase, EC 2.3.1.15
   CoA + 1-acyl-sn-glycerol 3-phosphate <-> acyl-CoA + sn-glycerol 3-phosphate(2-)  (intracellular)
   Genes: BWG_0938 or BWG_2770 or BWG_3754 or MetaCyc_GI18_975_MONOMER or MetaCyc_GI18_2880_MONOMER or MetaCyc_GI18_3916_MONOMER

5. sn-Glycero-3-phosphoethanolamine glycerophosphohydrolase, EC 3.1.4.2, 3.1.4.46
   H2O + sn-glycero-3-phosphoethanolamine zwitterion <-> H(+) + ethanolamine + sn-glycerol 3-phosphate(2-)  (intracellular)
   Genes: BWG_2011 or BWG_3140

6. ethanolamine ammonia-lyase (acetaldehyde-forming), EC 4.3.1.7
   NH4(+) + acetaldehyde <-> ethanolamine  (intracellular)
   Genes: BWG_2202 or BWG_2203 or BWG_2213 or MetaCyc_GI18_2280_MONOMER or MetaCyc_GI18_2281_MONOMER

7. L-1-phosphatidylethanolamine:L-serine phosphatidyltransferase, EC 2.7.8.29
   ethanolamine + 3-sn-phosphatidyl-L-serine <-> sn-glycero-3-phosphoethanolamine zwitterion + L-serine  (intracellular)
   Genes: BWG_3875

8. Phosphatidylethanolamine 2-acylhydrolase, EC 3.1.1.4
   H2O + sn-glycero-3-phosphoethanolamine zwitterion <-> H(+) + fatty acid anion + 1-acyl-sn-glycero-3-phosphoethanolamine  (intracellular)
   Genes: BWG_3499 or MetaCyc_GI18_3640_MONOMER

9. Phosphatidylcholine 1-acylhydrolase, EC 3.1.1.32
   H(+) + 2-acylglycerophosphocholine + fatty acid anion <-> H(+) + a 1,2-diacyl-sn-glycero-3-phosphocholine + H2O  (intracellular)
   Genes: BWG_3499

10. Phosphatidylcholine 2-acylhydrolase, EC 3.1.1.4
   H(+) + fatty acid anion + 1-acylglycerophosphocholine <-> H(+) + a 1,2-diacyl-sn-glycero-3-phosphocholine + H2O  (intracellular)
   Genes: BWG_3499 or MetaCyc_GI18_3640_MONOMER

11. Phosphatidylserine 1-acylhydrolase, EC 3.1.1.32
   H2O + 3-sn-phosphatidyl-L-serine <-> 2-acyl-sn-glycero-3-phosphoserine + fatty acid anion  (intracellular)
   Genes: BWG_3499

12. Phosphatidylethanolamine 1-acylhydrolase, EC 3.1.1.32
   H2O + sn-glycero-3-phosphoethanolamine zwitterion <-> H(+) + fatty acid anion + 2-acyl-sn-glycero-3-phosphoethanolamine  (intracellular)
   Genes: BWG_3499

13. 1-Acyl-sn-glycero-3-phosphoethanolamine aldehydohydrolase, EC 3.1.1.5
   H2O + 1-acyl-sn-glycero-3-phosphoethanolamine <-> H(+) + sn-glycero-3-phosphoethanolamine zwitterion + fatty acid anion  (intracellular)
   Genes: BWG_3503

14. L-2-Lysophosphatidylethanolamine aldehydohydrolase, EC 3.1.1.5
   H2O + 2-acyl-sn-glycero-3-phosphoethanolamine <-> sn-glycero-3-phosphoethanolamine zwitterion + fatty acid anion  (intracellular)
   Genes: BWG_3503

15. R02744, EC 3.1.1.5
   H2O + 2-acylglycerophosphocholine <-> H(+) + L-alpha-glycerophosphocholine + fatty acid anion  (intracellular)
   Genes: BWG_3503 or MetaCyc_GI18_389_MONOMER or MetaCyc_GI18_3644_MONOMER

16. 1-Acyl-sn-glycero-3-phosphocholine acylhydrolase, EC 3.1.1.4, 3.1.1.5
   H2O + 1-acylglycerophosphocholine <-> L-alpha-glycerophosphocholine + fatty acid anion  (intracellular)
   Genes: BWG_3503

17. sn-Glycero-3-phosphocholine glycerophosphohydrolase, EC 3.1.4.2, 3.1.4.46
   H2O + L-alpha-glycerophosphocholine <-> H(+) + sn-glycerol 3-phosphate(2-) + choline  (intracellular)
   Genes: BWG_2011 or BWG_3140

18. sn-Glycerol-3-phosphate:NAD+ 2-oxidoreductase, EC 1.1.1.261, 1.1.1.8, 1.1.1.94
   H(+) + NADH(2-) + glycerone phosphate <-> sn-glycerol 3-phosphate(2-) + NAD(+)  (intracellular)
   Genes: BWG_3299 or MetaCyc_GI18_3243_MONOMER

19. sn-Glycerol-3-phosphate:NADP+ 2-oxidoreductase, EC 1.1.1.261, 1.1.1.94
   H(+) + NADPH + glycerone phosphate <-> NADP(+) + sn-glycerol 3-phosphate(2-)  (intracellular)
   Genes: BWG_3299 or MetaCyc_GI18_3243_MONOMER or MetaCyc_GI18_3428_MONOMER

20. sn-Glycerol-3-phosphate:(acceptor) 2-oxidoreductase, EC 1.1.5.3, 1.1.99.5
   H(+) + sn-glycerol 3-phosphate(2-) + FAD <-> H(+) + FADH2 + glycerone phosphate  (intracellular)
   Genes: BWG_2013 or BWG_2014 or BWG_2015 or BWG_3119

21. Phosphatidylglycerophosphate phosphohydrolase, EC 3.1.3.27
   H2O + 3-(3-sn-phosphatidyl)-sn-glycerol 1-phosphate <-> sn-glycerol 3-phosphate(2-) + phosphate  (intracellular)
   Genes: BWG_0300 or BWG_1109 or MetaCyc_GI18_312_MONOMER or MetaCyc_GI18_1152_MONOMER

22. CDP-diacylglycerol:sn-glycerol-3-phosphate 3-phosphatidyltransferase, EC 2.7.8.5
   H(+) + CMP + 3-(3-sn-phosphatidyl)-sn-glycerol 1-phosphate <-> a CDP-diacylglycerol + sn-glycerol 3-phosphate(2-)  (intracellular)
   Genes: BWG_1721 or MetaCyc_GI18_1777_MONOMER

23. CDP-diacylglycerol phosphatidylhydrolase, EC 3.6.1.26
   H2O + a CDP-diacylglycerol <-> 2 H(+) + a 1,2-diacylglycerol-3-phosphate + CMP  (intracellular)
   Genes: BWG_3587 or MetaCyc_GI18_3735_MONOMER

24. ATP:1,2-diacylglycerol 3-phosphotransferase, EC 2.7.1.107
   H(+) + a 1,2-diacylglycerol-3-phosphate + ADP <-> ATP + 1,2-diacyl-sn-glycerol  (intracellular)
   Genes: BWG_3755 or MetaCyc_GI18_3917_MONOMER

25. 1,2-diacyl-sn-glycerol 3-phosphate phosphohydrolase, EC 3.1.3.4, 3.1.3.81
   1,2-diacyl-sn-glycerol + phosphate <-> a 1,2-diacylglycerol-3-phosphate + H2O  (intracellular)
   Genes: BWG_3755

26. CTP:1,2-diacyl-sn-glycerol 3-phosphotransferase, EC 2.7.1.174
   H(+) + a 1,2-diacylglycerol-3-phosphate + CDP <-> 1,2-diacyl-sn-glycerol + CTP(3-)  (intracellular)
   Genes: BWG_3755

27. CDP-diacylglycerol:phosphatidylglycerol 3-phosphatidyltransferase, EC 2.7.8.-, 2.7.8.5
   H(+) + CMP + a cardiolipin <-> a CDP-diacylglycerol + sn-glycerol 3-phosphate(2-)  (intracellular)
   Genes: BWG_0642 or BWG_1077 or MetaCyc_GI18_1120_MONOMER

28. R07390, EC 2.7.8.-
   alditol + a cardiolipin <-> 2 sn-glycerol 3-phosphate(2-)  (intracellular)
   Genes: BWG_0642 or BWG_1077 or MetaCyc_GI18_673_MONOMER or MetaCyc_GI18_1120_MONOMER

29. Phsophatidyl-L-serine carboxy-lyase, EC 4.1.1.65
   H(+) + 3-sn-phosphatidyl-L-serine <-> CO(2) + sn-glycero-3-phosphoethanolamine zwitterion  (intracellular)
   Genes: BWG_3875 or MetaCyc_GI18_4039_MONOMER

30. 2-Acyl-sn-glycero-3-phosphoethanolamine O-acyltransferase, EC 2.3.1.40
   2-acyl-sn-glycero-3-phosphoethanolamine + acyl-[acyl-carrier protein] <-> sn-glycero-3-phosphoethanolamine zwitterion + holo-[acyl-carrier protein]  (intracellular)
   Genes: BWG_2572 or MetaCyc_GI18_2673_MONOMER

Genes: BWG_2349, MetaCyc_GI18_2431_MONOMER, BWG_2731, MetaCyc_GI18_2839_MONOMER, BWG_0938, BWG_2770, BWG_3754, MetaCyc_GI18_975_MONOMER, MetaCyc_GI18_2880_MONOMER, MetaCyc_GI18_3916_MONOMER, BWG_3755, MetaCyc_GI18_3917_MONOMER, BWG_3499, MetaCyc_GI18_3640_MONOMER, BWG_2011, BWG_3140, BWG_3299, MetaCyc_GI18_3243_MONOMER, MetaCyc_GI18_3428_MONOMER, BWG_2013, BWG_2014, BWG_2015, BWG_3119, BWG_2202, BWG_2203, BWG_2213, MetaCyc_GI18_2280_MONOMER, MetaCyc_GI18_2281_MONOMER, BWG_0300, BWG_1109, MetaCyc_GI18_312_MONOMER, MetaCyc_GI18_1152_MONOMER, BWG_3503, BWG_0167, BWG_1236, MetaCyc_GI18_171_MONOMER, MetaCyc_GI18_389_MONOMER, MetaCyc_GI18_3644_MONOMER, BWG_3875, MetaCyc_GI18_4039_MONOMER, BWG_2572, MetaCyc_GI18_2673_MONOMER, BWG_3587, MetaCyc_GI18_3735_MONOMER, BWG_1721, MetaCyc_GI18_1777_MONOMER, BWG_0642, BWG_1077, MetaCyc_GI18_1120_MONOMER, MetaCyc_GI18_673_MONOMER

Subsystem: Glycerophospholipid metabolism